A KEGG organism pathway
Organism: Vibrio coralliilyticus RE98 (Prokaryotes > Bacteria > other Gammaproteobacteria > Vibrio) (part 3 of 3)
Derived from the reference map by orthology, which does not show that the pathway is active here.

## Further reactions
* Phosphatidate <=> 1-Acyl-sn-glycerol 3-phosphate. Phosphatidate + CoA <=> 1-Acyl-sn-glycerol 3-phosphate + Acyl-CoA (R02241, EC 2.3.1.51). Catalysed by 1-acyl-sn-glycerol-3-phosphate acyltransferase: IX92_01120, IX92_02850.
* 1,2-Diacyl-sn-glycerol <=> Phosphatidate. ATP + 1,2-Diacyl-sn-glycerol <=> ADP + Phosphatidate (R02240, EC 2.7.1.107). Catalysed by diacylglycerol kinase (ATP): IX92_00905.
* ADP <=> ATP. ATP + NDP <=> ADP + Nucleoside triphosphate (R00331, EC 2.7.4.6). Catalysed by nucleoside-diphosphate kinase: IX92_02300.
* L-Glutamate 5-semialdehyde <=> L-Glutamyl 5-phosphate. L-Glutamate 5-semialdehyde + Orthophosphate + NADP+ <=> L-Glutamyl 5-phosphate + NADPH + H+ (R03313, EC 1.2.1.41). Catalysed by glutamate-5-semialdehyde dehydrogenase: IX92_11965.
* N-Acetyl-L-glutamate 5-semialdehyde <=> N-Acetyl-L-glutamate 5-phosphate. N-Acetyl-L-glutamate 5-semialdehyde + Orthophosphate + NADP+ <=> N-Acetyl-L-glutamate 5-phosphate + NADPH + H+ (R03443, EC 1.2.1.38). Catalysed by N-acetyl-gamma-glutamyl-phosphate reductase: IX92_14220.
* sn-Glycerol 3-phosphate <=> Glycerone phosphate. sn-Glycerol 3-phosphate + NAD+ <=> Glycerone phosphate + NADH + H+ (R00842, EC 1.1.1.94). Catalysed by glycerol-3-phosphate dehydrogenase (NAD(P)+): IX92_15030.
* sn-Glycerol 3-phosphate <=> Glycerone phosphate. sn-Glycerol 3-phosphate + NADP+ <=> Glycerone phosphate + NADPH + H+ (R00844, EC 1.1.1.94). Catalysed by glycerol-3-phosphate dehydrogenase (NAD(P)+): IX92_15030.
* sn-Glycerol 3-phosphate <=> Glycerone phosphate. sn-Glycerol 3-phosphate + FAD <=> Glycerone phosphate + FADH2 (R00848, EC 1.1.5.3). Catalysed by glycerol-3-phosphate dehydrogenase: IX92_19835, glpD (IX92_19895); glycerol-3-phosphate dehydrogenase subunit B: IX92_19830; glycerol-3-phosphate dehydrogenase subunit C: glpC (IX92_19825).
* sn-Glycerol 3-phosphate <=> 1-Acyl-sn-glycerol 3-phosphate. sn-Glycerol 3-phosphate + Acyl-CoA <=> 1-Acyl-sn-glycerol 3-phosphate + CoA (R00851, EC 2.3.1.15). Catalysed by glycerol-3-phosphate O-acyltransferase: IX92_00900.
* sn-Glycerol 3-phosphate <=> 1-Acyl-sn-glycerol 3-phosphate. Acyl phosphate + sn-Glycerol 3-phosphate <=> 1-Acyl-sn-glycerol 3-phosphate + Orthophosphate (R12241, EC 2.3.1.275). Catalysed by acyl phosphate:glycerol-3-phosphate acyltransferase: IX92_13050.
* D-Ribulose 5-phosphate <=> D-Xylulose 5-phosphate (R01529, EC 5.1.3.1). Catalysed by ribulose-phosphate 3-epimerase: IX92_14130.
* 2-Polyprenyl-6-methoxyphenol <=> 2-Polyprenyl-6-methoxy-1,4-benzoquinone. 2-Polyprenyl-6-methoxyphenol + Oxygen <=> 2-Polyprenyl-6-methoxy-1,4-benzoquinone + H2O (R08773, EC 1.14.13.-). Catalysed by 2-octaprenyl-6-methoxyphenol hydroxylase: IX92_01700.
* 2-Polyprenyl-6-methoxy-1,4-benzoquinone <=> 2-Polyprenyl-3-methyl-6-methoxy-1,4-benzoquinone. 2-Polyprenyl-6-methoxy-1,4-benzoquinone + S-Adenosyl-L-methionine <=> 2-Polyprenyl-3-methyl-6-methoxy-1,4-benzoquinone + S-Adenosyl-L-homocysteine (R08774). Catalysed by demethylmenaquinone methyltransferase / 2-methoxy-6-polyprenyl-1,4-benzoquinol methylase: ubiE.
* 2-Polyprenyl-3-methyl-6-methoxy-1,4-benzoquinone <=> 2-Polyprenyl-3-methyl-5-hydroxy-6-methoxy-1,4-benzoquinone. 2-Polyprenyl-3-methyl-6-methoxy-1,4-benzoquinone + Reduced acceptor + Oxygen <=> 2-Polyprenyl-3-methyl-5-hydroxy-6-methoxy-1,4-benzoquinone + Acceptor + H2O (R08775, EC 1.14.13.-). Catalysed by 3-demethoxyubiquinol 3-hydroxylase: ubiF.
* D-Fructose 6-phosphate <=> D-Fructose 1,6-bisphosphate. ATP + D-Fructose 6-phosphate <=> ADP + D-Fructose 1,6-bisphosphate (R00756, EC 2.7.1.11). Catalysed by 6-phosphofructokinase 1: IX92_14085.
* D-Fructose 1,6-bisphosphate <=> Glycerone phosphate + D-Glyceraldehyde 3-phosphate (R01068, EC 4.1.2.13). Catalysed by fructose-bisphosphate aldolase, class II: IX92_08925, IX92_13240.
* D-Glyceraldehyde 3-phosphate <=> Glycerone phosphate (R01015, EC 5.3.1.1). Catalysed by triosephosphate isomerase (TIM): IX92_14045.
* D-Glyceraldehyde 3-phosphate <=> 3-Phospho-D-glyceroyl phosphate. D-Glyceraldehyde 3-phosphate + Orthophosphate + NAD+ <=> 3-Phospho-D-glyceroyl phosphate + NADH + H+ (R01061, EC 1.2.1.12). Catalysed by glyceraldehyde 3-phosphate dehydrogenase (phosphorylating): IX92_10195, IX92_22125.
* D-Glyceraldehyde 3-phosphate + D-Fructose 6-phosphate <=> D-Erythrose 4-phosphate + D-Xylulose 5-phosphate. D-Fructose 6-phosphate + D-Glyceraldehyde 3-phosphate <=> D-Erythrose 4-phosphate + D-Xylulose 5-phosphate (R01067, EC 2.2.1.1). Catalysed by transketolase: IX92_13255, IX92_20895.
* D-Glyceraldehyde 3-phosphate + Sedoheptulose 7-phosphate <=> D-Xylulose 5-phosphate + D-Ribose 5-phosphate. Sedoheptulose 7-phosphate + D-Glyceraldehyde 3-phosphate <=> D-Ribose 5-phosphate + D-Xylulose 5-phosphate (R01641, EC 2.2.1.1). Catalysed by transketolase: IX92_13255, IX92_20895.
* D-Ribose 5-phosphate <=> 5-Phospho-alpha-D-ribose 1-diphosphate. ATP + D-Ribose 5-phosphate <=> AMP + 5-Phospho-alpha-D-ribose 1-diphosphate (R01049, EC 2.7.6.1). Catalysed by ribose-phosphate pyrophosphokinase: IX92_11105.
* D-Ribose 5-phosphate <=> D-Ribulose 5-phosphate (R01056, EC 5.3.1.6). Catalysed by ribose 5-phosphate isomerase A: IX92_01680.
* D-Glyceraldehyde 3-phosphate + Sedoheptulose 7-phosphate <=> D-Erythrose 4-phosphate + D-Fructose 6-phosphate. Sedoheptulose 7-phosphate + D-Glyceraldehyde 3-phosphate <=> D-Erythrose 4-phosphate + D-Fructose 6-phosphate (R08575, EC 2.2.1.2). Catalysed by transaldolase: IX92_20890.
* D-Fructose 6-phosphate <=> D-Fructose 1,6-bisphosphate. D-Fructose 1,6-bisphosphate + H2O <=> D-Fructose 6-phosphate + Orthophosphate (R00762, EC 3.1.3.11). Catalysed by fructose-1,6-bisphosphatase II: IX92_15135; fructose-1,6-bisphosphatase I: IX92_13610.
* 2-Oxoadipate <=> Glutaryl-CoA. 2-Oxoadipate + CoA + NAD+ <=> Glutaryl-CoA + CO2 + NADH + H+ (R01933, EC 1.2.1.-). Catalysed by dihydrolipoyl dehydrogenase: IX92_12870, IX92_14195; 2-oxoglutarate dehydrogenase E2 component (dihydrolipoamide succinyltransferase): IX92_03225.
* Cephalosporin C <=> (7R)-7-(5-Carboxy-5-oxopentanoyl)aminocephalosporinate. Cephalosporin C + H2O + Oxygen <=> (7R)-7-(5-Carboxy-5-oxopentanoyl)aminocephalosporinate + Ammonia + Hydrogen peroxide (R07400, EC 1.4.3.3). Catalysed by D-amino-acid oxidase: IX92_28445.
* Indole <=> L-Tryptophan. L-Serine + Indole <=> L-Tryptophan + H2O (R00674, EC 4.2.1.20). Catalysed by tryptophan synthase alpha chain: IX92_05305; tryptophan synthase beta chain: IX92_05310.
* L-Arginine <=> L-Citrulline. L-Arginine + H2O <=> L-Citrulline + Ammonia (R00552, EC 3.5.3.6). Catalysed by arginine deiminase: IX92_01125, IX92_14850.
* Prephenate <=> 3-(4-Hydroxyphenyl)pyruvate. Prephenate + NAD+ <=> 3-(4-Hydroxyphenyl)pyruvate + CO2 + NADH + H+ (R01728, EC 1.3.1.12). Catalysed by chorismate mutase / prephenate dehydrogenase: tyrA.
* Demethylphosphinothricin <=> N-Acetyldemethylphosphinothricin. Demethylphosphinothricin + Acetyl-CoA <=> N-Acetyldemethylphosphinothricin + CoA (R08871, EC 2.3.1.183). Catalysed by phosphinothricin acetyltransferase: IX92_06020.
* N-Acetylphosphinothricin <=> L-Phosphinothricin. Acetyl-CoA + L-Phosphinothricin <=> CoA + N-Acetylphosphinothricin (R08938, EC 2.3.1.183). Catalysed by phosphinothricin acetyltransferase: IX92_06020.
* Isocitrate <=> Oxalosuccinate. Isocitrate + NADP+ <=> Oxalosuccinate + NADPH + H+ (R01899, EC 1.1.1.42). Catalysed by isocitrate dehydrogenase: IX92_09985.
* Oxalosuccinate <=> 2-Oxoglutarate. Oxalosuccinate <=> 2-Oxoglutarate + CO2 (R00268, EC 1.1.1.42). Catalysed by isocitrate dehydrogenase: IX92_09985.
* (S)-Malate <=> Fumarate. (S)-Malate <=> Fumarate + H2O (R01082, EC 4.2.1.2). Catalysed by fumarate hydratase, class I: IX92_05540; fumarate hydratase, class II: aspA (IX92_18360).
* D-Glucose 1-phosphate <=> alpha-D-Glucose 6-phosphate (R00959, EC 5.4.2.2). Catalysed by phosphoglucomutase: IX92_03180.
* alpha-D-Glucose 6-phosphate <=> beta-D-Glucose 6-phosphate (R02739, EC 5.1.3.15, 5.3.1.9). Catalysed by glucose-6-phosphate 1-epimerase: IX92_10200; glucose-6-phosphate isomerase: pgi (IX92_13680).
* beta-D-Glucose 6-phosphate <=> D-Glucono-1,5-lactone 6-phosphate. beta-D-Glucose 6-phosphate + NADP+ <=> D-Glucono-1,5-lactone 6-phosphate + NADPH + H+ (R02736, EC 1.1.1.363, 1.1.1.49). Catalysed by glucose-6-phosphate 1-dehydrogenase: IX92_18790.
* D-Glucono-1,5-lactone 6-phosphate <=> 6-Phospho-D-gluconate. D-Glucono-1,5-lactone 6-phosphate + H2O <=> 6-Phospho-D-gluconate (R02035, EC 3.1.1.31). Catalysed by 6-phosphogluconolactonase: IX92_18785; 6-phosphogluconolactonase: IX92_16360.
* 6-Phospho-D-gluconate <=> D-Ribulose 5-phosphate. 6-Phospho-D-gluconate + NADP+ <=> D-Ribulose 5-phosphate + CO2 + NADPH + H+ (R01528, EC 1.1.1.44). Catalysed by 6-phosphogluconate dehydrogenase: IX92_18780, IX92_22465.
* 6-Phospho-D-gluconate <=> D-Ribulose 5-phosphate. 6-Phospho-D-gluconate + NAD+ <=> D-Ribulose 5-phosphate + CO2 + NADH + H+ (R10221, EC 1.1.1.343). Catalysed by 6-phosphogluconate dehydrogenase: IX92_18780, IX92_22465.
* beta-D-Glucose 6-phosphate <=> D-Glucono-1,5-lactone 6-phosphate. beta-D-Glucose 6-phosphate + NAD+ <=> D-Glucono-1,5-lactone 6-phosphate + NADH + H+ (R10907, EC 1.1.1.363). Catalysed by glucose-6-phosphate 1-dehydrogenase: IX92_18790.
* alpha-D-Glucose 6-phosphate <=> beta-D-Fructose 6-phosphate (R02740, EC 5.3.1.9). Catalysed by glucose-6-phosphate isomerase: pgi.
* alpha-D-Glucose 6-phosphate <=> D-Fructose 6-phosphate (R13199, EC 5.3.1.9). Catalysed by glucose-6-phosphate isomerase: pgi.
* D-Glucose 1-phosphate <=> D-Glucose 6-phosphate (R08639, EC 5.4.2.2). Catalysed by phosphoglucomutase: IX92_03180.
* D-Gluconic acid <=> 6-Phospho-D-gluconate. ATP + D-Gluconic acid <=> ADP + 6-Phospho-D-gluconate (R01737, EC 2.7.1.12). Catalysed by gluconokinase: IX92_22470.
* D-Glucose 6-phosphate <=> D-Fructose 6-phosphate (R00771, EC 5.3.1.9). Catalysed by glucose-6-phosphate isomerase: pgi.
* 1D-myo-Inositol 3-phosphate <=> myo-Inositol. 1D-myo-Inositol 3-phosphate + H2O <=> myo-Inositol + Orthophosphate (R01187, EC 3.1.3.25). Catalysed by myo-inositol-1(or 4)-monophosphatase: IX92_02245.
* myo-Inositol <=> 2,4,6/3,5-Pentahydroxycyclohexanone. myo-Inositol + NAD+ <=> 2,4,6/3,5-Pentahydroxycyclohexanone + NADH + H+ (R01183, EC 1.1.1.18). Catalysed by myo-inositol 2-dehydrogenase / D-chiro-inositol 1-dehydrogenase: IX92_08905.
* Starch <=> D-Glucose 1-phosphate. Starch + Orthophosphate <=> Amylose + D-Glucose 1-phosphate (R02111, EC 2.4.1.1). Catalysed by glycogen phosphorylase: IX92_16675; 4-alpha-glucanotransferase: IX92_16680; pullulanase: IX92_18120.
* Starch <=> Maltose + Dextrin. Starch <=> Dextrin + Maltose (R02112, EC 3.2.1.1). Catalysed by alpha-amylase: IX92_18400, IX92_18895, IX92_23125, IX92_27920.
* Maltodextrin <=> Maltose. Maltodextrin + H2O <=> Maltose (R11262, EC 3.2.1.1). Catalysed by alpha-amylase: IX92_18400, IX92_18895, IX92_23125, IX92_27920.
* L-Homoserine <=> O-Succinyl-L-homoserine. Succinyl-CoA + L-Homoserine <=> CoA + O-Succinyl-L-homoserine (R01777, EC 2.3.1.46). Catalysed by homoserine O-acetyltransferase/O-succinyltransferase: IX92_20115; homoserine O-succinyltransferase/O-acetyltransferase: IX92_06480.
* O-Succinyl-L-homoserine <=> Succinate + L-Cystathionine. O-Succinyl-L-homoserine + L-Cysteine <=> L-Cystathionine + Succinate (R03260, EC 2.5.1.48). Catalysed by cystathionine gamma-synthase: IX92_15115.
* Succinate <=> Succinyl-CoA. ATP + Succinate + CoA <=> ADP + Orthophosphate + Succinyl-CoA (R00405, EC 6.2.1.5). Catalysed by succinyl-CoA synthetase alpha subunit: IX92_03235; succinyl-CoA synthetase beta subunit: sucC (IX92_03230).
* Succinate <=> Fumarate. Quinone + Succinate <=> Hydroquinone + Fumarate (R02164, EC 1.3.5.1). Catalysed by succinate dehydrogenase flavoprotein subunit: sdhA (IX92_03210); succinate dehydrogenase iron-sulfur subunit: sdhB (IX92_03215); succinate dehydrogenase membrane anchor subunit: sdhD (IX92_03205); succinate dehydrogenase flavoprotein subunit: IX92_15050; succinate dehydrogenase iron-sulfur subunit: IX92_15055; succinate dehydrogenase subunit D: IX92_15065.
* L-Threonine <=> Glycine. L-Threonine <=> Glycine + Acetaldehyde (R00751, EC 4.1.2.48). Catalysed by threonine aldolase: IX92_21495.
* L-Threonine <=> 2-Oxobutanoate. L-Threonine <=> 2-Oxobutanoate + Ammonia (R00996, EC 4.3.1.19). Catalysed by threonine dehydratase: IX92_15885.
* Fe-coproporphyrin III <=> Coproporphyrin III. Fe-coproporphyrin III + 2 H+ <=> Coproporphyrin III + Fe2+ (R11329, EC 4.99.1.9). Catalysed by protoporphyrin/coproporphyrin ferrochelatase: IX92_11415.
* Aminofructose 6-phosphate <=> Iminoerythrose 4-phosphate. Aminofructose 6-phosphate + D-Ribose 5-phosphate <=> Iminoerythrose 4-phosphate + Sedoheptulose 7-phosphate (R06590, EC 2.2.1.1). Catalysed by transketolase: IX92_13255, IX92_20895.
* AMP <=> ADP. ATP + AMP <=> 2 ADP (R00127, EC 2.7.4.3). Catalysed by adenylate kinase: IX92_11420.
* IMP <=> 1-(5'-Phosphoribosyl)-5-formamido-4-imidazolecarboxamide. IMP + H2O <=> 1-(5'-Phosphoribosyl)-5-formamido-4-imidazolecarboxamide (R01127, EC 3.5.4.10). Catalysed by phosphoribosylaminoimidazolecarboxamide formyltransferase / IMP cyclohydrolase: purH (IX92_14975).
* IMP <=> Xanthosine 5'-phosphate. IMP + NAD+ + H2O <=> Xanthosine 5'-phosphate + NADH + H+ (R01130, EC 1.1.1.205). Catalysed by IMP dehydrogenase: IX92_02795.
* Xanthosine 5'-phosphate <=> Xanthine. Xanthosine 5'-phosphate + Diphosphate <=> Xanthine + 5-Phospho-alpha-D-ribose 1-diphosphate (R02142, EC 2.4.2.22, 2.4.2.8). Catalysed by hypoxanthine phosphoribosyltransferase: IX92_12860; xanthine phosphoribosyltransferase: IX92_11985.
* Xanthosine 5'-phosphate <=> Xanthosine. Xanthosine 5'-phosphate + H2O <=> Xanthosine + Orthophosphate (R02719, EC 3.1.3.5). Catalysed by 5'-nucleotidase: IX92_20080; 5'/3'-nucleotidase: IX92_13010; 5'-nucleotidase / UDP-sugar diphosphatase: ushA (IX92_11060).
* Xanthosine <=> Xanthine. Xanthosine + Orthophosphate <=> Xanthine + alpha-D-Ribose 1-phosphate (R02297, EC 2.4.2.1). Catalysed by purine-nucleoside phosphorylase: deoD (IX92_12170), deoD (IX92_23685); purine/pyrimidine-nucleoside phosphorylase: IX92_22525.
* L-Asparagine <=> L-Aspartate. L-Asparagine + H2O <=> L-Aspartate + Ammonia (R00485, EC 3.5.1.1). Catalysed by L-asparaginase: ansA (IX92_04145); L-asparaginase / beta-aspartyl-peptidase: IX92_14710.
* Sulfate <=> Adenylyl sulfate. ATP + Sulfate <=> Diphosphate + Adenylyl sulfate (R00529, EC 2.7.7.4). Catalysed by sulfate adenylyltransferase subunit 1: IX92_14495; sulfate adenylyltransferase subunit 2: IX92_14500.
* L-Asparagine <=> L-Aspartate. ATP + L-Aspartate + L-Glutamine + H2O <=> AMP + Diphosphate + L-Asparagine + L-Glutamate (R00578, EC 6.3.5.4). Catalysed by asparagine synthase (glutamine-hydrolysing): asnB (IX92_03120), IX92_15265.
* N-Acetylornithine <=> L-Ornithine. N-Acetylornithine + H2O <=> Acetate + L-Ornithine (R00669, EC 3.5.1.16). Catalysed by acetylornithine deacetylase: IX92_14225.
* Ethanol <=> Acetaldehyde. Ethanol + NAD+ <=> Acetaldehyde + NADH + H+ (R00754, EC 1.1.1.1). Catalysed by S-(hydroxymethyl)glutathione dehydrogenase / alcohol dehydrogenase: IX92_18665; acetaldehyde dehydrogenase / alcohol dehydrogenase: IX92_10295; alcohol dehydrogenase: IX92_21660.
* 5-Phosphoribosylamine <=> 5-Phospho-alpha-D-ribose 1-diphosphate. 5-Phosphoribosylamine + Diphosphate + L-Glutamate <=> L-Glutamine + 5-Phospho-alpha-D-ribose 1-diphosphate + H2O (R01072, EC 2.4.2.14). Catalysed by amidophosphoribosyltransferase: IX92_03670.
* L-Leucine <=> 4-Methyl-2-oxopentanoate. L-Leucine + 2-Oxoglutarate <=> 4-Methyl-2-oxopentanoate + L-Glutamate (R01090, EC 2.6.1.42). Catalysed by branched-chain amino acid aminotransferase: IX92_15875.
* Butanoyl-CoA <=> Crotonoyl-CoA. Butanoyl-CoA + NAD+ <=> Crotonoyl-CoA + NADH + H+ (R01171, EC 1.3.1.44). Catalysed by enoyl-[acyl-carrier protein] reductase / trans-2-enoyl-CoA reductase (NAD+): IX92_09690, IX92_19950.
* alpha-D-Glucose <=> beta-D-Glucose (R01602, EC 5.1.3.3). Catalysed by aldose 1-epimerase: galM (IX92_02480).
* Apo-[acyl-carrier protein] <=> Acyl-carrier protein. CoA + Apo-[acyl-carrier protein] <=> Adenosine 3',5'-bisphosphate + Acyl-carrier protein (R01625, EC 2.7.8.7). Catalysed by holo-[acyl-carrier protein] synthase: IX92_01790; enterobactin synthetase component D / holo-[acyl-carrier protein] synthase: IX92_07945, IX92_22705.
* (S)-3-Hydroxybutanoyl-CoA <=> Acetoacetyl-CoA. (S)-3-Hydroxybutanoyl-CoA + NAD+ <=> Acetoacetyl-CoA + NADH + H+ (R01975, EC 1.1.1.35). Catalysed by 3-hydroxyacyl-CoA dehydrogenase / enoyl-CoA hydratase / 3-hydroxybutyryl-CoA epimerase: fadJ (IX92_03870); 3-hydroxyacyl-CoA dehydrogenase / enoyl-CoA hydratase / 3-hydroxybutyryl-CoA epimerase / enoyl-CoA isomerase: fadB (IX92_00105).
* N-Acetylornithine <=> N-Acetyl-L-glutamate 5-semialdehyde. N-Acetylornithine + 2-Oxoglutarate <=> N-Acetyl-L-glutamate 5-semialdehyde + L-Glutamate (R02283, EC 2.6.1.11). Catalysed by acetylornithine/N-succinyldiaminopimelate aminotransferase: IX92_14780.
* Prunasin <=> Mandelonitrile. Prunasin + H2O <=> Mandelonitrile + D-Glucose (R02558, EC 3.2.1.21). Catalysed by beta-glucosidase: IX92_27995.
* Prunasin <=> Amygdalin. Prunasin + D-Glucose <=> Amygdalin + H2O (R02985, EC 3.2.1.21). Catalysed by beta-glucosidase: IX92_27995.
* (S)-3-Hydroxybutanoyl-CoA <=> Crotonoyl-CoA. (S)-3-Hydroxybutanoyl-CoA <=> Crotonoyl-CoA + H2O (R03026, EC 4.2.1.17). Catalysed by 3-hydroxyacyl-CoA dehydrogenase / enoyl-CoA hydratase / 3-hydroxybutyryl-CoA epimerase: fadJ; 3-hydroxyacyl-CoA dehydrogenase / enoyl-CoA hydratase / 3-hydroxybutyryl-CoA epimerase / enoyl-CoA isomerase: fadB.
* Links (S)-2-Methylbutanoyl-CoA and CoA. (S)-2-Methylbutanoyl-CoA + Enzyme N6-(dihydrolipoyl)lysine <=> CoA + [Dihydrolipoyllysine-residue (2-methylpropanoyl)transferase] S-(2-methylbutanoyl)dihydrolipoyllysine (R03174, EC 2.3.1.168). Catalysed by 2-oxoisovalerate dehydrogenase E2 component (dihydrolipoyl transacylase): IX92_21160.
* 5-Phosphoribosylamine <=> 5'-Phosphoribosylglycinamide. ATP + 5-Phosphoribosylamine + Glycine <=> ADP + Orthophosphate + 5'-Phosphoribosylglycinamide (R04144, EC 6.3.4.13). Catalysed by phosphoribosylamine---glycine ligase: IX92_14980.
* 5'-Phosphoribosylglycinamide <=> 5'-Phosphoribosyl-N-formylglycinamide. 10-Formyltetrahydrofolate + 5'-Phosphoribosylglycinamide <=> Tetrahydrofolate + 5'-Phosphoribosyl-N-formylglycinamide (R04325, EC 2.1.2.2). Catalysed by phosphoribosylglycinamide formyltransferase 1: purN (IX92_03070).
* 5'-Phosphoribosyl-N-formylglycinamide <=> 2-(Formamido)-N1-(5'-phosphoribosyl)acetamidine. ATP + 5'-Phosphoribosyl-N-formylglycinamide + L-Glutamine + H2O <=> ADP + Orthophosphate + 2-(Formamido)-N1-(5'-phosphoribosyl)acetamidine + L-Glutamate (R04463, EC 6.3.5.3). Catalysed by phosphoribosylformylglycinamidine synthase: IX92_03045.
* 2-(Formamido)-N1-(5'-phosphoribosyl)acetamidine <=> Aminoimidazole ribotide. ATP + 2-(Formamido)-N1-(5'-phosphoribosyl)acetamidine <=> ADP + Orthophosphate + Aminoimidazole ribotide (R04208, EC 6.3.3.1). Catalysed by phosphoribosylformylglycinamidine cyclo-ligase: IX92_03075.
* Aminoimidazole ribotide <=> 5-Carboxyamino-1-(5-phospho-D-ribosyl)imidazole. ATP + Aminoimidazole ribotide + HCO3- <=> ADP + Orthophosphate + 5-Carboxyamino-1-(5-phospho-D-ribosyl)imidazole (R07404, EC 6.3.4.18). Catalysed by 5-(carboxyamino)imidazole ribonucleotide synthase: IX92_15765.
* 5-Carboxyamino-1-(5-phospho-D-ribosyl)imidazole <=> 1-(5-Phospho-D-ribosyl)-5-amino-4-imidazolecarboxylate (R07405, EC 5.4.99.18). Catalysed by 5-(carboxyamino)imidazole ribonucleotide mutase: IX92_15760.
* 1-(5-Phospho-D-ribosyl)-5-amino-4-imidazolecarboxylate <=> 1-(5'-Phosphoribosyl)-5-amino-4-(N-succinocarboxamide)-imidazole. ATP + 1-(5-Phospho-D-ribosyl)-5-amino-4-imidazolecarboxylate + L-Aspartate <=> ADP + Orthophosphate + 1-(5'-Phosphoribosyl)-5-amino-4-(N-succinocarboxamide)-imidazole (R04591, EC 6.3.2.6). Catalysed by phosphoribosylaminoimidazole-succinocarboxamide synthase: IX92_08170.
* 1-(5'-Phosphoribosyl)-5-amino-4-(N-succinocarboxamide)-imidazole <=> 1-(5'-Phosphoribosyl)-5-amino-4-imidazolecarboxamide. 1-(5'-Phosphoribosyl)-5-amino-4-(N-succinocarboxamide)-imidazole <=> Fumarate + 1-(5'-Phosphoribosyl)-5-amino-4-imidazolecarboxamide (R04559, EC 4.3.2.2). Catalysed by adenylosuccinate lyase: IX92_09570.
* 1-(5'-Phosphoribosyl)-5-amino-4-imidazolecarboxamide <=> 1-(5'-Phosphoribosyl)-5-formamido-4-imidazolecarboxamide. 10-Formyltetrahydrofolate + 1-(5'-Phosphoribosyl)-5-amino-4-imidazolecarboxamide <=> Tetrahydrofolate + 1-(5'-Phosphoribosyl)-5-formamido-4-imidazolecarboxamide (R04560, EC 2.1.2.3). Catalysed by phosphoribosylaminoimidazolecarboxamide formyltransferase / IMP cyclohydrolase: purH.
* 5'-Phosphoribosylglycinamide <=> 5'-Phosphoribosyl-N-formylglycinamide. Formate + ATP + 5'-Phosphoribosylglycinamide <=> ADP + Orthophosphate + 5'-Phosphoribosyl-N-formylglycinamide (R06974, EC 6.3.1.21). Catalysed by phosphoribosylglycinamide formyltransferase 2: IX92_06230.
* (2S,3S)-3-Hydroxy-2-methylbutanoyl-CoA <=> 2-Methylacetoacetyl-CoA. (2S,3S)-3-Hydroxy-2-methylbutanoyl-CoA + NAD+ <=> 2-Methylacetoacetyl-CoA + NADH + H+ (R04203, EC 1.1.1.35). Catalysed by 3-hydroxyacyl-CoA dehydrogenase / enoyl-CoA hydratase / 3-hydroxybutyryl-CoA epimerase: fadJ; 3-hydroxyacyl-CoA dehydrogenase / enoyl-CoA hydratase / 3-hydroxybutyryl-CoA epimerase / enoyl-CoA isomerase: fadB.
* (2S,3S)-3-Hydroxy-2-methylbutanoyl-CoA <=> 2-Methylbut-2-enoyl-CoA. (2S,3S)-3-Hydroxy-2-methylbutanoyl-CoA <=> 2-Methylbut-2-enoyl-CoA + H2O (R04204, EC 4.2.1.17). Catalysed by 3-hydroxyacyl-CoA dehydrogenase / enoyl-CoA hydratase / 3-hydroxybutyryl-CoA epimerase: fadJ; 3-hydroxyacyl-CoA dehydrogenase / enoyl-CoA hydratase / 3-hydroxybutyryl-CoA epimerase / enoyl-CoA isomerase: fadB.
* 2-Octaprenyl-6-methoxy-1,4-benzoquinone <=> 2-Octaprenyl-3-methyl-6-methoxy-1,4-benzoquinone. 2-Octaprenyl-6-methoxy-1,4-benzoquinone + S-Adenosyl-L-methionine <=> 2-Octaprenyl-3-methyl-6-methoxy-1,4-benzoquinone + S-Adenosyl-L-homocysteine (R04990). Catalysed by demethylmenaquinone methyltransferase / 2-methoxy-6-polyprenyl-1,4-benzoquinol methylase: ubiE.
* 2-Octaprenyl-3-methyl-5-hydroxy-6-methoxy-1,4-benzoquinone <=> Ubiquinone-8. 2-Octaprenyl-3-methyl-5-hydroxy-6-methoxy-1,4-benzoquinone + S-Adenosyl-L-methionine <=> Ubiquinone-8 + S-Adenosyl-L-homocysteine (R05614, EC 2.1.1.64). Catalysed by 2-polyprenyl-6-hydroxyphenyl methylase / 3-demethylubiquinone-9 3-methyltransferase: IX92_08215.
* Links Sinigrin and Sinigrin-6-phosphate. Sinigrin + Protein N(pi)-phospho-L-histidine <=> Sinigrin-6-phosphate + Protein histidine (R13791, EC 2.7.1.-). Catalysed by beta-glucoside PTS system EIICBA component: IX92_20705.
* UDP-glucose <=> D-Glucose 1-phosphate. UTP + D-Glucose 1-phosphate <=> Diphosphate + UDP-glucose (R00289, EC 2.7.7.9). Catalysed by UTP--glucose-1-phosphate uridylyltransferase: IX92_13550.
* D-Fructose <=> D-Fructose 6-phosphate. ATP + D-Fructose <=> ADP + D-Fructose 6-phosphate (R00760, EC 2.7.1.4). Catalysed by fructokinase: IX92_09080, IX92_09745.
* Sucrose <=> D-Fructose. Sucrose + H2O <=> D-Fructose + D-Glucose (R00801, EC 3.2.1.20, 3.2.1.26). Catalysed by alpha-glucosidase: IX92_22795; beta-fructofuranosidase: IX92_08415, IX92_09105.
* (S)-3-Methyl-2-oxopentanoic acid + Enzyme N6-(lipoyl)lysine <=> [Dihydrolipoyllysine-residue (2-methylpropanoyl)transferase] S-(2-methylbutanoyl)dihydrolipoyllysine + CO2 (R04225, EC 1.2.4.4). Catalysed by 2-oxoisovalerate dehydrogenase E1 component subunit alpha: IX92_21150; 2-oxoisovalerate dehydrogenase E1 component subunit beta: IX92_21155.
* Enzyme N6-(dihydrolipoyl)lysine + NAD+ <=> Enzyme N6-(lipoyl)lysine + NADH + H+ (R07618, EC 1.8.1.4). Catalysed by dihydrolipoyl dehydrogenase: IX92_12870, IX92_14195.
* Sinigrin-6-phosphate + H2O <=> Allyl isothiocyanate + Sulfate + D-Glucose 6-phosphate (R13792, EC 3.2.1.86). Catalysed by 6-phospho-beta-glucosidase: IX92_24530.

## Other genes on the map
* IX92_00875: thiosulfate sulfurtransferase [K02439; EC 2.8.1.1]
* IX92_04235: phosphate acyltransferase [K03621; EC 2.3.1.274]
* IX92_07895: ornithine monooxygenase [K10531; EC 1.14.13.195, 1.14.13.196]
* IX92_17560: acyltransferase [K12251; EC 3.5.1.53]

Name of this pathway: Biosynthesis of secondary metabolites - Vibrio coralliilyticus RE98
KEGG pathway vcy01110

## Modules complete in this genome
* Valine/isoleucine biosynthesis, pyruvate => valine / 2-oxobutanoate => isoleucine (M00019)
* Cysteine biosynthesis, serine => cysteine (M00021)
* Shikimate pathway, phosphoenolpyruvate + erythrose-4P => chorismate (M00022)
* Tryptophan biosynthesis, chorismate => tryptophan (M00023)
* Phenylalanine biosynthesis, chorismate => phenylpyruvate => phenylalanine (M00024)
* Riboflavin biosynthesis, plants and bacteria, GTP => riboflavin/FMN/FAD (M00125)
* Histidine biosynthesis, PRPP => histidine (M00026)
* Glyoxylate cycle (M00012)
* Menaquinone biosynthesis, chorismate (+ polyprenyl-PP) => menaquinol (M00116)
* Ubiquinone biosynthesis, prokaryotes, chorismate (+ polyprenyl-PP) => ubiquinol (M00117)
* Threonine biosynthesis, aspartate => homoserine => threonine (M00018)
* Heme biosynthesis, plants and bacteria, glutamate => heme (M00121)
* Leucine biosynthesis, 2-oxoisovalerate => 2-oxoisocaproate (M00432)
* Aerobactin biosynthesis, lysine => aerobactin (M00918)

## Related pathways
* Glycolysis / Gluconeogenesis; Citrate cycle (TCA cycle); Pentose phosphate pathway; Ascorbate and aldarate metabolism; Ubiquinone and other terpenoid-quinone biosynthesis; Arginine biosynthesis; Purine metabolism; Alanine, aspartate and glutamate metabolism; Glycine, serine and threonine metabolism; Monobactam biosynthesis; Cysteine and methionine metabolism; Valine, leucine and isoleucine degradation; Valine, leucine and isoleucine biosynthesis; Lysine biosynthesis; Carbapenem biosynthesis; Histidine metabolism; Tryptophan metabolism; Phenylalanine, tyrosine and tryptophan biosynthesis; Novobiocin biosynthesis; Phosphonate and phosphinate metabolism; Cyanoamino acid metabolism; Starch and sucrose metabolism; Streptomycin biosynthesis; Polyketide sugar unit biosynthesis; Acarbose and validamycin biosynthesis; Glycerophospholipid metabolism; alpha-Linolenic acid metabolism; Glyoxylate and dicarboxylate metabolism; Butanoate metabolism; Riboflavin metabolism; Pantothenate and CoA biosynthesis; Porphyrin metabolism; Terpenoid backbone biosynthesis; Biosynthesis of various other secondary metabolites; Biosynthesis of various plant secondary metabolites; Biosynthesis of siderophore group nonribosomal peptides
